Pathway: Biosynthesis of nucleotide sugars - Thermus sp. CCB_US3_UF1
KEGG pathway thc01250
Organism: Thermus sp. CCB_US3_UF1 (Prokaryotes > Bacteria > Deinococcota > Thermus)
Projected from a reference pathway through KEGG orthologs, so not all of it need apply to this organism.
Class: Pathway map

UDP-MurNAc biosynthesis, Fru-6P => UDP-MurNAc (module M00995, complete in this genome)
1. D-Fructose 6-phosphate => D-Glucosamine 6-phosphate. L-Glutamine + D-Fructose 6-phosphate <=> L-Glutamate + D-Glucosamine 6-phosphate (R00768, EC 2.6.1.16). Catalysed by glutamine---fructose-6-phosphate transaminase (isomerizing): TCCBUS3UF1_17820, TCCBUS3UF1_21790.
2. D-Glucosamine 6-phosphate => alpha-D-Glucosamine 1-phosphate. alpha-D-Glucosamine 1-phosphate <=> D-Glucosamine 6-phosphate (R02060, EC 5.4.2.10). Catalysed by phosphoglucosamine mutase: TCCBUS3UF1_14300.
3. alpha-D-Glucosamine 1-phosphate => N-Acetyl-alpha-D-glucosamine 1-phosphate. Acetyl-CoA + alpha-D-Glucosamine 1-phosphate <=> CoA + N-Acetyl-alpha-D-glucosamine 1-phosphate (R05332, EC 2.3.1.157). Catalysed by bifunctional UDP-N-acetylglucosamine pyrophosphorylase / glucosamine-1-phosphate N-acetyltransferase: TCCBUS3UF1_4140.
4. N-Acetyl-alpha-D-glucosamine 1-phosphate => UDP-N-acetyl-alpha-D-glucosamine. UTP + N-Acetyl-alpha-D-glucosamine 1-phosphate <=> Diphosphate + UDP-N-acetyl-alpha-D-glucosamine (R00416, EC 2.7.7.23). Catalysed by bifunctional UDP-N-acetylglucosamine pyrophosphorylase / glucosamine-1-phosphate N-acetyltransferase: TCCBUS3UF1_4140.
5. UDP-N-acetyl-alpha-D-glucosamine => UDP-N-acetyl-3-(1-carboxyvinyl)-D-glucosamine. Phosphoenolpyruvate + UDP-N-acetyl-alpha-D-glucosamine <=> UDP-N-acetyl-3-(1-carboxyvinyl)-D-glucosamine + Orthophosphate (R00660, EC 2.5.1.7). Catalysed by UDP-N-acetylglucosamine 1-carboxyvinyltransferase: TCCBUS3UF1_18500.
6. UDP-N-acetyl-3-(1-carboxyvinyl)-D-glucosamine => UDP-N-acetylmuramate. UDP-N-acetylmuramate + NAD+ <=> UDP-N-acetyl-3-(1-carboxyvinyl)-D-glucosamine + NADH + H+ (R03191, EC 1.3.1.98). Catalysed by UDP-N-acetylmuramate dehydrogenase: TCCBUS3UF1_10400. Alternatively: UDP-N-acetylmuramate + NADP+ <=> UDP-N-acetyl-3-(1-carboxyvinyl)-D-glucosamine + NADPH + H+ (R03192, EC 1.3.1.98). Catalysed by UDP-N-acetylmuramate dehydrogenase: TCCBUS3UF1_10400.

UDP-Gal biosynthesis, Gal => UDP-Gal (module M00554, complete in this genome)
1. alpha-D-Galactose => alpha-D-Galactose 1-phosphate. ATP + alpha-D-Galactose <=> ADP + alpha-D-Galactose 1-phosphate (R01092, EC 2.7.1.6). Catalysed by galactokinase: TCCBUS3UF1_11990.
2. alpha-D-Galactose 1-phosphate => UDP-alpha-D-galactose. UDP-glucose + alpha-D-Galactose 1-phosphate <=> D-Glucose 1-phosphate + UDP-alpha-D-galactose (R00955, EC 2.7.7.12). Catalysed by UDPglucose--hexose-1-phosphate uridylyltransferase: TCCBUS3UF1_7180.

UDP-Galf biosynthesis, UDP-Glc => UDP-Galf (module M01004, complete in this genome)
1. UDP-glucose <=> UDP-alpha-D-galactose (R00291, EC 5.1.3.2). Catalysed by UDP-glucose 4-epimerase: TCCBUS3UF1_14120.
2. UDP-alpha-D-galactose <=> UDP-alpha-D-galactofuranose (R00505, EC 5.4.99.9). Catalysed by UDP-galactopyranose mutase: TCCBUS3UF1_8630.

UDP-Glc biosynthesis, Glc => UDP-Glc (module M00549, partly present)
1. alpha-D-Glucose => alpha-D-Glucose 6-phosphate. ATP + alpha-D-Glucose <=> ADP + alpha-D-Glucose 6-phosphate (R01786, EC 2.7.1.2). Catalysed by glucokinase: TCCBUS3UF1_21520.
2. alpha-D-Glucose 6-phosphate => D-Glucose 1-phosphate. D-Glucose 1-phosphate <=> alpha-D-Glucose 6-phosphate (R00959, EC 5.4.2.2). Catalysed by phosphoglucomutase: TCCBUS3UF1_20790.
3. D-Glucose 1-phosphate => UDP-glucose. Reaction R00289. No gene is listed for this step.

Further reactions
  D-Glucose 1-phosphate => dTDP-glucose. dTTP + D-Glucose 1-phosphate <=> Diphosphate + dTDP-glucose (R02328, EC 2.7.7.24). Catalysed by glucose-1-phosphate thymidylyltransferase: TCCBUS3UF1_20370.
  D-Fructose 6-phosphate <=> D-Mannose 6-phosphate. D-Mannose 6-phosphate <=> D-Fructose 6-phosphate (R00772, EC 5.3.1.8). Catalysed by mannose-6-phosphate isomerase: TCCBUS3UF1_18110.
  UDP-N-acetyl-alpha-D-glucosamine <=> UDP-N-acetyl-D-mannosamine (R00420, EC 5.1.3.14). Catalysed by UDP-N-acetylglucosamine 2-epimerase (non-hydrolysing): TCCBUS3UF1_6900.
  D-Glucose 1-phosphate => ADP-glucose. ATP + D-Glucose 1-phosphate <=> Diphosphate + ADP-glucose (R00948, EC 2.7.7.27). Catalysed by glucose-1-phosphate adenylyltransferase: TCCBUS3UF1_18940.
  alpha-D-Glucose 6-phosphate <=> D-Fructose 6-phosphate (R13199, EC 5.3.1.9). Catalysed by glucose-6-phosphate isomerase: TCCBUS3UF1_510.
  UDP-L-arabinose <=> UDP-L-arabinofuranose (R09009, EC 5.4.99.9). Catalysed by UDP-galactopyranose mutase: TCCBUS3UF1_8630.
  D-Fructose => D-Fructose 6-phosphate. ATP + D-Fructose <=> ADP + D-Fructose 6-phosphate (R00760, EC 2.7.1.4). Catalysed by fructokinase: TCCBUS3UF1_20880.

Modules complete in this genome
  UDP-Gal biosynthesis, Gal => UDP-Gal (M00554)
  UDP-GlcNAc biosynthesis, prokaryotes, Fru-6P => UDP-GlcNAc (M00909)
  UDP-MurNAc biosynthesis, Fru-6P => UDP-MurNAc (M00995)
  UDP-Galf biosynthesis, UDP-Glc => UDP-Galf (M01004)
